Path2Models BMID000000141776: Biotin metabolism
Organism: Erwinia billingiae (strain Eb661)
17 reactions and 25 genes.
The model assigns no subsystems; reactions are grouped by the KEGG pathway of their KEGG reaction, so a group may be only a fragment of its pathway. Arrows are two-way because the pipeline did not curate directions.

1. Biotinyl-5'-AMP:apo-[carboxylase] ligase (AMP-forming), EC 6.3.4.10, 6.3.4.11, 6.3.4.15, 6.3.4.9
   H(+) + AMP + Holo-[carboxylase] ⇌ biotinyl-5'-AMP + Apo-[carboxylase]  (intracellular)
   Genes: birA

2. biotin:CoA ligase (AMP-forming), EC 6.2.1.11, 6.3.4.10, 6.3.4.11, 6.3.4.15, 6.3.4.9
   H(+) + ATP + biotin ⇌ diphosphate(3-) + biotinyl-5'-AMP  (intracellular)
   Genes: birA

3. 6-Carboxyhyxanoate:CoA ligase (AMP-forming), EC 6.2.1.14
   diphosphate(3-) + AMP + pimeloyl-CoA(5-) ⇌ CoA + pimelate(2-) + ATP  (intracellular)
   Genes: MetaCyc_GHYX_1393_MONOMER

4. 7,8-Diaminononanoate:carbon-dioxide cyclo-ligase, EC 6.3.3.3
   3 H(+) + dethiobiotin(1-) + ADP + phosphate ⇌ 7,8-diaminononanoate cation + CO(2) + ATP  (intracellular)
   Genes: bioD or bioD or MetaCyc_GHYX_1395_MONOMER or MetaCyc_GHYX_2048_MONOMER

5. 6-Carboxyhexanoyl-CoA:L-alanine C-carboxyhexanoyltransferase (decarboxylating), EC 2.3.1.47
   H(+) + L-alanine zwitterion + pimeloyl-CoA(5-) ⇌ 8-amino-7-oxononanoic acid zwitterion + CoA + CO(2)  (intracellular)
   Genes: bioF or spt or MetaCyc_GHYX_1393_MONOMER or MetaCyc_GHYX_3803_MONOMER

6. S-Adenosyl-L-methionine:8-amino-7-oxononanoate aminotransferase, EC 2.6.1.62
   8-amino-7-oxononanoic acid zwitterion + S-adenosyl-L-methionine ⇌ 7,8-diaminononanoate cation + S-adenosyl-4-methylthio-2-oxobutanoate  (intracellular)
   Genes: bioA or MetaCyc_GHYX_1391_MONOMER

7. RXN-11484.c, EC 2.3.1.47
   8-amino-7-oxononanoic acid zwitterion + CO(2) + holo-[acyl-carrier protein] ⇌ Pimelyl-[acyl-carrier protein] + L-alanine zwitterion  (intracellular)
   Genes: bioF or spt

8. pimelyl-[acyl-carrier protein] methyl ester hydrolase, EC 3.1.1.85
   Pimelyl-[acyl-carrier protein] + methanol ⇌ Pimelyl-[acyl-carrier protein] methyl ester + H2O  (intracellular)
   Genes: bioH

9. glutaryl-[acp]-methyl-ester:malonyl-[acyl-carrier protein] C-acyltransferase (decarboxylating), EC 2.3.1.179, 2.3.1.41
   CO(2) + holo-[acyl-carrier protein] + 3-Ketopimeloyl-[acp] methyl ester ⇌ carboxyacetyl-[acyl-carrier protein] + Glutaryl-[acp] methyl ester  (intracellular)
   Genes: EBC_RS09785 or fabB or EBC_RS09800 or fabF or fabF

10. S-adenosyl-L-methionine:malonyl-CoA O-methyltransferase, EC 2.1.1.197
   H(+) + S-adenosyl-L-homocysteine + Malonyl-[acp] methyl ester ⇌ S-adenosyl-L-methionine + carboxyacetyl-[acyl-carrier protein]  (intracellular)
   Genes: bioC

11. dethiobiotin:sulfur sulfurtransferase, EC 2.8.1.6
   2 H(+) + dethiobiotin(1-) + 2 S-adenosyl-L-methionine + 2 e(-) + a sulfur acceptor ⇌ biotin + 2 5'-deoxyadenosine + 2 L-methionine zwitterion  (intracellular)
   Genes: bioB

12. Biotin sulfoxide reductase, EC 1.-.-.-
   H2O + biotin + NADP(+) ⇌ H(+) + biotinate sulfoxide + NADPH  (intracellular)
   Genes: EBC_RS19750

13. malonyl-[acyl-carrier protein]-methyl-ester:malonyl-[acyl-carrier protein] C-acyltransferase, EC 2.3.1.179, 2.3.1.41
   CO(2) + holo-[acyl-carrier protein] + 3-Ketoglutaryl-[acp] methyl ester ⇌ carboxyacetyl-[acyl-carrier protein] + Malonyl-[acp] methyl ester  (intracellular)
   Genes: EBC_RS09785 or fabB or EBC_RS09800 or fabF or fabF

14. 3-hydroxyglutaryl-[acp]-methyl-ester:NADP+ oxidoreductase, EC 1.1.1.100
   H(+) + NADPH + 3-Ketoglutaryl-[acp] methyl ester ⇌ NADP(+) + 3-Hydroxyglutaryl-[acp] methyl ester  (intracellular)
   Genes: EBC_RS07015 or EBC_RS07020 or EBC_RS09795 or fabG or EBC_RS12575 or EBC_RS19215

15. 3-hydroxyglutaryl-[acp]-methyl-ester hydro-lyase, EC 4.2.1.59
   H2O + Enoylglutaryl-[acp] methyl ester ⇌ 3-Hydroxyglutaryl-[acp] methyl ester  (intracellular)
   Genes: fabZ

16. 3-hydroxypimeloyl-[acp]-methyl-ester:NADP+ oxidoreductase, EC 1.1.1.100
   H(+) + NADPH + 3-Ketopimeloyl-[acp] methyl ester ⇌ NADP(+) + 3-Hydroxypimeloyl-[acp] methyl ester  (intracellular)
   Genes: EBC_RS07015 or EBC_RS07020 or EBC_RS09795 or fabG or EBC_RS12575 or EBC_RS19215

17. 3-hydroxypimeloyl-[acp]-methyl-ester hydro-lyase, EC 4.2.1.59
   H2O + Enoylpimeloyl-[acp] methyl ester ⇌ 3-Hydroxypimeloyl-[acp] methyl ester  (intracellular)
   Genes: fabZ

Genes: birA, bioB, bioD, MetaCyc_GHYX_1395_MONOMER, MetaCyc_GHYX_2048_MONOMER, bioA, MetaCyc_GHYX_1391_MONOMER, bioF, spt, MetaCyc_GHYX_1393_MONOMER, MetaCyc_GHYX_3803_MONOMER, bioH, bioC, EBC_RS07015, EBC_RS07020, EBC_RS09795, fabG, EBC_RS12575, EBC_RS19215, fabZ, EBC_RS09785, fabB, EBC_RS09800, fabF, EBC_RS19750